Gut microbiome atlas model msp_0752: Streptomycin biosynthesis
Organism: Ruminococcus sp. CAG:624 & UBA6407 & UBA4697 (metagenomic species pangenome msp_0752)
7 reactions.
The model file names no subsystems; reactions are grouped by the subsystem or pathway that their identifiers have in BiGG, VMH, KEGG or MetaCyc, so a group may be only a fragment of its pathway.

- ATP + D-Glucose => ADP + D-glucose-6-phosphate in the cytosol. ATP:D-glucose 6-phosphotransferase (EC 2.7.1.1, 2.7.1.2), no gene assigned.
- NADH + H+ + 2-Inosose => NAD + L-Inositol in the cytosol. myo-Inositol:NAD+ 2-oxidoreductase (EC 1.1.1.18), no gene assigned.
- H2O + Inositol 3-phosphate => Phosphate + H+ + L-Inositol in the cytosol. 1D-myo-Inositol 3-phosphate phosphahydrolase (EC 3.1.3.25), no gene assigned.
- Glucose-1-phosphate + TTP <=> PPi + dTDPglucose in the cytosol. dTTP:alpha-D-glucose-1-phosphate thymidylyltransferase (EC 2.7.7.24, 2.7.7.33), no gene assigned.
- dTDPglucose => H2O + dTDP-4-oxo-6-deoxy-D-glucose in the cytosol. dTDPglucose 4,6-hydro-lyase (EC 4.2.1.46), no gene assigned.
- dTDP-4-oxo-6-deoxy-D-glucose <=> dTDP-4-oxo-L-rhamnose in the cytosol. dTDP-4-dehydro-6-deoxy-D-glucose 3,5-epimerase (EC 5.1.3.13), no gene assigned.
- NADPH + H+ + dTDP-4-oxo-L-rhamnose => NADP + dTDP-rhamnose in the cytosol. dTDP-6-deoxy-L-mannose:NADP+ 4-oxidoreductase (EC 1.1.1.133), no gene assigned.